One subsystem of filtered-Reactions.tbl (DriesClose/Validation-PaRMMoSaHN), a genome-scale metabolic model of an organism or community that the file does not name: 8 reactions and 4 genes.

1. ATP:thiamine diphosphotransferase, EC 2.7.6.2
   ATP + Thiamin → H+ + TPP + AMP  (cytosol)
   KEGG R00619; MetaNetX MNXR104886

2. ATP:thiamine-diphosphate phosphotransferase, EC 2.7.6.2
   TPP + ATP → ADP + Thiamin triphosphate  (cytosol)
   KEGG R00616; MetaNetX MNXR104888

3. Thiamin hydrolase, EC 3.5.99.2
   H2O + Thiamin → H+ + Toxopyrimidine + 4-Methyl-5--2-hydroxyethyl-thiazole  (cytosol)
   Genes: MAHDIM_10105
   KEGG R02133; MetaNetX MNXR104901

4. ATP:4-amino-5-hydroxymethyl-2-methylpyrimidine 5-phosphotransferase, EC 2.7.1.49
   ATP + Toxopyrimidine → H+ + ADP + 4-Amino-5-phosphomethyl-2-methylpyrimidine  (cytosol)
   Genes: MAHDIM_07210
   KEGG R03471; MetaNetX MNXR100664

5. ATP:4-amino-2-methyl-5-phosphomethylpyrimidine phosphotransferase, EC 2.7.4.7
   H+ + ATP + 4-Amino-5-phosphomethyl-2-methylpyrimidine ⇌ ADP + 4-Amino-2-methyl-5-diphosphomethylpyrimidine  (cytosol)
   Genes: MAHDIM_07210
   KEGG R04509; MetaNetX MNXR103045

6. 2-methyl-4-amino-5-hydroxymethylpyrimidine-diphosphate:4-methyl-5-(2-phosphoethyl)-thiazole 2-methyl-4-aminopyridine-5-methenyltransferase, EC 2.5.1.3
   4-Methyl-5--2-phosphoethyl-thiazole + 4-Amino-2-methyl-5-diphosphomethylpyrimidine → PPi + Thiamine phosphate  (cytosol)
   Genes: MAHDIM_07205
   KEGG R03223; MetaNetX MNXR104908

7. thiamine-phosphate diphosphorylase, EC 2.5.1.3
   H+ + 4-Amino-2-methyl-5-diphosphomethylpyrimidine + 2-(2-Carboxy-4-methylthiazol-5-yl)ethyl phosphate → PPi + CO2 + Thiamine phosphate  (cytosol)
   Genes: MAHDIM_07205

8. ATP:4-methyl-5-(2-hydroxyethyl)-thiazole 2-phosphotransferase, EC 2.7.1.50
   ATP + 4-Methyl-5--2-hydroxyethyl-thiazole → H+ + ADP + 4-Methyl-5--2-phosphoethyl-thiazole  (cytosol)
   Genes: MAHDIM_07215
   KEGG R04448; MetaNetX MNXR100611

Subsystem: thiamine salvage IV (yeast)